Pathway: Metabolic pathways - Pseudoxanthomonas koreensis (part 2 of 5)
KEGG pathway pkq01100
Organism: Pseudoxanthomonas koreensis (Prokaryotes > Bacteria > other Gammaproteobacteria > Pseudoxanthomonas)
The steps and any description are KEGG's general ones. This genome's genes are matched to them by orthology.
Only part of this genome's gene assignments is listed here.

PreQ1 biosynthesis, GTP => 7-Aminomethyl-7-deazaguanine (module M00988, complete in this genome)
8) 7-Cyano-7-carbaguanine <=> 7-Aminomethyl-7-carbaguanine. 7-Aminomethyl-7-carbaguanine + 2 NADP+ <=> 7-Cyano-7-carbaguanine + 2 NADPH + 2 H+ (R07605, EC 1.7.1.13). Catalysed by 7-cyano-7-deazaguanine reductase: queF (ACEJ41_00015).

Citrate cycle, first carbon oxidation, oxaloacetate => 2-oxoglutarate (module M00010, complete in this genome)
1) Oxaloacetate + Acetyl-CoA <=> Citrate. Citrate + CoA <=> Acetyl-CoA + H2O + Oxaloacetate (R00351, EC 2.3.3.5). Catalysed by 2-methylcitrate synthase: prpC (ACEJ41_03440).
2) Citrate <=> Isocitrate. Citrate <=> cis-Aconitate + H2O (R01325, EC 4.2.1.3). Catalysed by aconitate hydratase 2 / 2-methylisocitrate dehydratase: acnB (ACEJ41_07395); aconitate hydratase A / 2-methylisocitrate dehydratase: acnA (ACEJ41_07410). Then: Isocitrate <=> cis-Aconitate + H2O (R01900, EC 4.2.1.3). Catalysed by aconitate hydratase 2 / 2-methylisocitrate dehydratase: acnB; aconitate hydratase A / 2-methylisocitrate dehydratase: acnA. Alternatively: Citrate <=> Isocitrate (R01324, EC 4.2.1.3). Catalysed by aconitate hydratase 2 / 2-methylisocitrate dehydratase: acnB; aconitate hydratase A / 2-methylisocitrate dehydratase: acnA.
3) Isocitrate <=> 2-Oxoglutarate. Isocitrate + NADP+ <=> Oxalosuccinate + NADPH + H+ (R01899, EC 1.1.1.42). Catalysed by isocitrate dehydrogenase: ACEJ41_13010. Then: Oxalosuccinate <=> 2-Oxoglutarate + CO2 (R00268, EC 1.1.1.42). Catalysed by isocitrate dehydrogenase: ACEJ41_13010. Alternatively: Isocitrate + NADP+ <=> 2-Oxoglutarate + CO2 + NADPH + H+ (R00267, EC 1.1.1.42). Catalysed by isocitrate dehydrogenase: ACEJ41_13010.

Glycolysis (Embden-Meyerhof pathway), glucose => pyruvate (module M00001, complete in this genome)
1) alpha-D-Glucose <=> alpha-D-Glucose 6-phosphate. Reaction R01786 or R02189 or R09085.
2) alpha-D-Glucose 6-phosphate <=> D-Fructose 6-phosphate (R13199, EC 5.3.1.9). Catalysed by glucose-6-phosphate isomerase: pgi (ACEJ41_04030).
3) D-Fructose 6-phosphate <=> D-Fructose 1,6-bisphosphate. ATP + D-Fructose 6-phosphate <=> ADP + D-Fructose 1,6-bisphosphate (R00756, EC 2.7.1.11). Catalysed by ATP-dependent phosphofructokinase / diphosphate-dependent phosphofructokinase: ACEJ41_10840.
4) D-Fructose 1,6-bisphosphate <=> Glycerone phosphate + D-Glyceraldehyde 3-phosphate. Reaction R01068.
5) Glycerone phosphate <=> D-Glyceraldehyde 3-phosphate. D-Glyceraldehyde 3-phosphate <=> Glycerone phosphate (R01015, EC 5.3.1.1). Catalysed by triosephosphate isomerase (TIM): tpiA (ACEJ41_05485).
6) D-Glyceraldehyde 3-phosphate <=> 3-Phospho-D-glyceroyl phosphate. D-Glyceraldehyde 3-phosphate + Orthophosphate + NAD+ <=> 3-Phospho-D-glyceroyl phosphate + NADH + H+ (R01061, EC 1.2.1.12). Catalysed by glyceraldehyde 3-phosphate dehydrogenase (phosphorylating): gap (ACEJ41_02970).
7) 3-Phospho-D-glyceroyl phosphate <=> 3-Phospho-D-glycerate. Reaction R01512.
8) 3-Phospho-D-glycerate <=> 2-Phospho-D-glycerate. 2-Phospho-D-glycerate <=> 3-Phospho-D-glycerate (R01518, EC 5.4.2.11). Catalysed by 2,3-bisphosphoglycerate-dependent phosphoglycerate mutase: gpmA (ACEJ41_04640).
9) 2-Phospho-D-glycerate <=> Phosphoenolpyruvate. 2-Phospho-D-glycerate <=> Phosphoenolpyruvate + H2O (R00658, EC 4.2.1.11). Catalysed by enolase 1/2/3: eno (ACEJ41_09525).
10) Phosphoenolpyruvate <=> Pyruvate. ATP + Pyruvate <=> ADP + Phosphoenolpyruvate (R00200, EC 2.7.1.40). Catalysed by pyruvate kinase: pyk (ACEJ41_10080).

Shikimate pathway, phosphoenolpyruvate + erythrose-4P => chorismate (module M00022, complete in this genome)
1) Phosphoenolpyruvate + D-Erythrose 4-phosphate <=> 2-Dehydro-3-deoxy-D-arabino-heptonate 7-phosphate. Phosphoenolpyruvate + D-Erythrose 4-phosphate + H2O <=> 2-Dehydro-3-deoxy-D-arabino-heptonate 7-phosphate + Orthophosphate (R01826, EC 2.5.1.54). Catalysed by 3-deoxy-7-phosphoheptulonate synthase: ACEJ41_11115.
2) 2-Dehydro-3-deoxy-D-arabino-heptonate 7-phosphate <=> 3-Dehydroquinate. 2-Dehydro-3-deoxy-D-arabino-heptonate 7-phosphate <=> 3-Dehydroquinate + Orthophosphate (R03083, EC 4.2.3.4). Catalysed by 3-dehydroquinate synthase: aroB (ACEJ41_02640).
3) 3-Dehydroquinate <=> 3-Dehydroshikimate. 3-Dehydroquinate <=> 3-Dehydroshikimate + H2O (R03084, EC 4.2.1.10). Catalysed by 3-dehydroquinate dehydratase II: aroQ (ACEJ41_11215).
4) 3-Dehydroshikimate <=> Shikimate. Shikimate + NADP+ <=> 3-Dehydroshikimate + NADPH + H+ (R02413, EC 1.1.1.25). Catalysed by shikimate dehydrogenase: aroE (ACEJ41_00490).
5) Shikimate <=> Shikimate 3-phosphate. Reaction R02412.
6) Shikimate 3-phosphate <=> 5-O-(1-Carboxyvinyl)-3-phosphoshikimate. Phosphoenolpyruvate + Shikimate 3-phosphate <=> Orthophosphate + 5-O-(1-Carboxyvinyl)-3-phosphoshikimate (R03460, EC 2.5.1.19). Catalysed by 3-phosphoshikimate 1-carboxyvinyltransferase: aroA (ACEJ41_05845).
7) 5-O-(1-Carboxyvinyl)-3-phosphoshikimate <=> Chorismate. 5-O-(1-Carboxyvinyl)-3-phosphoshikimate <=> Chorismate + Orthophosphate (R01714, EC 4.2.3.5). Catalysed by chorismate synthase: aroC (ACEJ41_05080).

UDP-MurNAc biosynthesis, Fru-6P => UDP-MurNAc (module M00995, complete in this genome)
1) D-Fructose 6-phosphate <=> D-Glucosamine 6-phosphate. L-Glutamine + D-Fructose 6-phosphate <=> L-Glutamate + D-Glucosamine 6-phosphate (R00768, EC 2.6.1.16). Catalysed by glutamine---fructose-6-phosphate transaminase (isomerizing): glmS (ACEJ41_01495).
2) D-Glucosamine 6-phosphate <=> alpha-D-Glucosamine 1-phosphate. Reaction R02060.
3) alpha-D-Glucosamine 1-phosphate <=> N-Acetyl-alpha-D-glucosamine 1-phosphate. Acetyl-CoA + alpha-D-Glucosamine 1-phosphate <=> CoA + N-Acetyl-alpha-D-glucosamine 1-phosphate (R05332, EC 2.3.1.157). Catalysed by bifunctional UDP-N-acetylglucosamine pyrophosphorylase / glucosamine-1-phosphate N-acetyltransferase: glmU (ACEJ41_01450).
4) N-Acetyl-alpha-D-glucosamine 1-phosphate <=> UDP-N-acetyl-alpha-D-glucosamine. UTP + N-Acetyl-alpha-D-glucosamine 1-phosphate <=> Diphosphate + UDP-N-acetyl-alpha-D-glucosamine (R00416, EC 2.7.7.23). Catalysed by bifunctional UDP-N-acetylglucosamine pyrophosphorylase / glucosamine-1-phosphate N-acetyltransferase: glmU.
5) UDP-N-acetyl-alpha-D-glucosamine <=> UDP-N-acetyl-3-(1-carboxyvinyl)-D-glucosamine. Phosphoenolpyruvate + UDP-N-acetyl-alpha-D-glucosamine <=> UDP-N-acetyl-3-(1-carboxyvinyl)-D-glucosamine + Orthophosphate (R00660, EC 2.5.1.7). Catalysed by UDP-N-acetylglucosamine 1-carboxyvinyltransferase: murA (ACEJ41_04115).
6) UDP-N-acetyl-3-(1-carboxyvinyl)-D-glucosamine <=> UDP-N-acetylmuramate. UDP-N-acetylmuramate + NAD+ <=> UDP-N-acetyl-3-(1-carboxyvinyl)-D-glucosamine + NADH + H+ (R03191, EC 1.3.1.98). Catalysed by UDP-N-acetylmuramate dehydrogenase: murB (ACEJ41_05345). Alternatively: UDP-N-acetylmuramate + NADP+ <=> UDP-N-acetyl-3-(1-carboxyvinyl)-D-glucosamine + NADPH + H+ (R03192, EC 1.3.1.98). Catalysed by UDP-N-acetylmuramate dehydrogenase: murB.

Methylcitrate cycle (module M00982, complete in this genome)
1) Oxaloacetate + Propanoyl-CoA <=> 2-Methylcitrate. 2-Methylcitrate + CoA <=> Propanoyl-CoA + Oxaloacetate + H2O (R00931, EC 2.3.3.5). Catalysed by 2-methylcitrate synthase: prpC.
2) 2-Methylcitrate <=> 2-Methyl-trans-aconitate. 2-Methylcitrate <=> 2-Methyl-trans-aconitate + H2O (R11263, EC 4.2.1.117). Catalysed by 2-methylcitrate dehydratase (2-methyl-trans-aconitate forming): acnD (ACEJ41_00895).
3) 2-Methyl-trans-aconitate <=> (Z)-But-2-ene-1,2,3-tricarboxylate (R11264, EC 5.3.3.-). Catalysed by 2-methylaconitate isomerase: prpF (ACEJ41_00890).
4) (Z)-But-2-ene-1,2,3-tricarboxylate <=> (2S,3R)-3-Hydroxybutane-1,2,3-tricarboxylate. (2S,3R)-3-Hydroxybutane-1,2,3-tricarboxylate <=> (Z)-But-2-ene-1,2,3-tricarboxylate + H2O (R04425, EC 4.2.1.99). Catalysed by aconitate hydratase 2 / 2-methylisocitrate dehydratase: acnB; aconitate hydratase A / 2-methylisocitrate dehydratase: acnA.
5) (2S,3R)-3-Hydroxybutane-1,2,3-tricarboxylate <=> Succinate. (2S,3R)-3-Hydroxybutane-1,2,3-tricarboxylate <=> Pyruvate + Succinate (R00409, EC 4.1.3.30). Catalysed by methylisocitrate lyase: prpB (ACEJ41_03435).
6) Succinate <=> Fumarate. Quinone + Succinate <=> Hydroquinone + Fumarate (R02164, EC 1.3.5.1). Catalysed by succinate dehydrogenase flavoprotein subunit: sdhA (ACEJ41_07960); succinate dehydrogenase cytochrome b subunit: sdhC (ACEJ41_07970); succinate dehydrogenase membrane anchor subunit: sdhD (ACEJ41_07965).
7) Fumarate <=> (S)-Malate. Reaction R01082.
8) (S)-Malate <=> Oxaloacetate. Reaction R00342 or R00361.

Riboflavin biosynthesis, plants and bacteria, GTP => riboflavin/FMN/FAD (module M00125, complete in this genome)
1) GTP <=> 2,5-Diamino-6-(5-phospho-D-ribosylamino)pyrimidin-4(3H)-one. GTP + 4 H2O <=> Formate + 2,5-Diamino-6-(5-phospho-D-ribosylamino)pyrimidin-4(3H)-one + 2 Orthophosphate (R00425, EC 3.5.4.25). Catalysed by 3,4-dihydroxy 2-butanone 4-phosphate synthase / GTP cyclohydrolase II: ribB (ACEJ41_01955).
2) 2,5-Diamino-6-(5-phospho-D-ribosylamino)pyrimidin-4(3H)-one <=> 5-Amino-6-(5'-phosphoribosylamino)uracil. 2,5-Diamino-6-(5-phospho-D-ribosylamino)pyrimidin-4(3H)-one + H2O <=> 5-Amino-6-(5'-phosphoribosylamino)uracil + Ammonia (R03459, EC 3.5.4.26). Catalysed by diaminohydroxyphosphoribosylaminopyrimidine deaminase / 5-amino-6-(5-phosphoribosylamino)uracil reductase: ribD (ACEJ41_01935).
3) 5-Amino-6-(5'-phosphoribosylamino)uracil <=> 5-Amino-6-(5'-phospho-D-ribitylamino)uracil. 5-Amino-6-(5'-phospho-D-ribitylamino)uracil + NADP+ <=> 5-Amino-6-(5'-phosphoribosylamino)uracil + NADPH + H+ (R03458, EC 1.1.1.193). Catalysed by diaminohydroxyphosphoribosylaminopyrimidine deaminase / 5-amino-6-(5-phosphoribosylamino)uracil reductase: ribD.
4) 5-Amino-6-(5'-phospho-D-ribitylamino)uracil <=> 5-Amino-6-(1-D-ribitylamino)uracil. Reaction R07280.
5) New starting compound: D-Ribulose 5-phosphate <=> L-3,4-Dihydroxybutan-2-one 4-phosphate. D-Ribulose 5-phosphate <=> L-3,4-Dihydroxybutan-2-one 4-phosphate + Formate (R07281, EC 4.1.99.12). Catalysed by 3,4-dihydroxy 2-butanone 4-phosphate synthase / GTP cyclohydrolase II: ribB.
6) 5-Amino-6-(1-D-ribitylamino)uracil + L-3,4-Dihydroxybutan-2-one 4-phosphate <=> 6,7-Dimethyl-8-(D-ribityl)lumazine. 5-Amino-6-(1-D-ribitylamino)uracil + L-3,4-Dihydroxybutan-2-one 4-phosphate <=> 6,7-Dimethyl-8-(D-ribityl)lumazine + 2 H2O + Orthophosphate (R04457, EC 2.5.1.78). Catalysed by 6,7-dimethyl-8-ribityllumazine synthase: ribH (ACEJ41_01960).
7) 6,7-Dimethyl-8-(D-ribityl)lumazine <=> Riboflavin. Reaction R00066.
8) Riboflavin <=> FMN. Reaction R00549.
9) FMN <=> FAD. Reaction R00161.

Pentose phosphate pathway, oxidative phase, glucose-6P => ribulose-5P (module M00006, complete in this genome)
1) beta-D-Glucose 6-phosphate <=> D-Glucono-1,5-lactone 6-phosphate. beta-D-Glucose 6-phosphate + NADP+ <=> D-Glucono-1,5-lactone 6-phosphate + NADPH + H+ (R02736, EC 1.1.1.363, 1.1.1.49). Catalysed by glucose-6-phosphate 1-dehydrogenase: zwf (ACEJ41_07990). Alternatively: beta-D-Glucose 6-phosphate + NAD+ <=> D-Glucono-1,5-lactone 6-phosphate + NADH + H+ (R10907, EC 1.1.1.363). Catalysed by glucose-6-phosphate 1-dehydrogenase: zwf.
2) D-Glucono-1,5-lactone 6-phosphate <=> 6-Phospho-D-gluconate. D-Glucono-1,5-lactone 6-phosphate + H2O <=> 6-Phospho-D-gluconate (R02035, EC 3.1.1.31). Catalysed by 6-phosphogluconolactonase: pgl (ACEJ41_08000).
3) 6-Phospho-D-gluconate <=> D-Ribulose 5-phosphate. 6-Phospho-D-gluconate + NADP+ <=> D-Ribulose 5-phosphate + CO2 + NADPH + H+ (R01528, EC 1.1.1.44). Catalysed by 6-phosphogluconate dehydrogenase: gnd (ACEJ41_02580). Alternatively: 6-Phospho-D-gluconate + NAD+ <=> D-Ribulose 5-phosphate + CO2 + NADH + H+ (R10221, EC 1.1.1.343). Catalysed by 6-phosphogluconate dehydrogenase: gnd.

Biotin biosynthesis, pimeloyl-ACP/CoA => biotin (module M00123, complete in this genome)
1) Pimeloyl-[acyl-carrier protein] <=> 8-Amino-7-oxononanoate. Pimeloyl-[acyl-carrier protein] + L-Alanine <=> 8-Amino-7-oxononanoate + Acyl-carrier protein + CO2 (R10124, EC 2.3.1.47). Catalysed by 8-amino-7-oxononanoate synthase: bioF (ACEJ41_12760).
2) New starting compound: Pimeloyl-CoA <=> 8-Amino-7-oxononanoate. Pimeloyl-CoA + L-Alanine <=> 8-Amino-7-oxononanoate + CoA + CO2 (R03210, EC 2.3.1.47). Catalysed by 8-amino-7-oxononanoate synthase: bioF.
3) 8-Amino-7-oxononanoate <=> 7,8-Diaminononanoate. S-Adenosyl-L-methionine + 8-Amino-7-oxononanoate <=> S-Adenosyl-4-methylthio-2-oxobutanoate + 7,8-Diaminononanoate (R03231, EC 2.6.1.62). Catalysed by adenosylmethionine---8-amino-7-oxononanoate aminotransferase: bioA (ACEJ41_10020).
4) 7,8-Diaminononanoate <=> Dethiobiotin. ATP + 7,8-Diaminononanoate + CO2 <=> ADP + Orthophosphate + Dethiobiotin (R03182, EC 6.3.3.3). Catalysed by dethiobiotin synthetase: bioD (ACEJ41_01555).
5) Dethiobiotin <=> Biotin. Dethiobiotin + Sulfur donor + 2 S-Adenosyl-L-methionine + 2 e- + 2 H+ <=> Biotin + 2 L-Methionine + 2 5'-Deoxyadenosine (R01078, EC 2.8.1.6). Catalysed by biotin synthase: bioB (ACEJ41_12765).

Tryptophan biosynthesis, chorismate => tryptophan (module M00023, complete in this genome)
1) Chorismate <=> Anthranilate. Chorismate + Ammonia <=> Anthranilate + Pyruvate + H2O (R00985, EC 4.1.3.27). Catalysed by anthranilate synthase component I: trpE (ACEJ41_01430). Alternatively: Chorismate + L-Glutamine <=> Anthranilate + Pyruvate + L-Glutamate (R00986, EC 4.1.3.27). Catalysed by anthranilate synthase component I: trpE.
2) Anthranilate <=> N-(5-Phospho-D-ribosyl)anthranilate. Reaction R01073.
3) N-(5-Phospho-D-ribosyl)anthranilate <=> 1-(2-Carboxyphenylamino)-1-deoxy-D-ribulose 5-phosphate. Reaction R03509.
4) 1-(2-Carboxyphenylamino)-1-deoxy-D-ribulose 5-phosphate <=> Indoleglycerol phosphate. 1-(2-Carboxyphenylamino)-1-deoxy-D-ribulose 5-phosphate <=> Indoleglycerol phosphate + CO2 + H2O (R03508, EC 4.1.1.48). Catalysed by indole-3-glycerol phosphate synthase: trpC (ACEJ41_00780).
5) Indoleglycerol phosphate <=> L-Tryptophan. L-Serine + Indoleglycerol phosphate <=> L-Tryptophan + D-Glyceraldehyde 3-phosphate + H2O (R02722, EC 4.2.1.20). Catalysed by tryptophan synthase alpha chain: trpA (ACEJ41_05155).

Leucine degradation, leucine => acetoacetate + acetyl-CoA (module M00036, complete in this genome)
1) L-Leucine <=> 4-Methyl-2-oxopentanoate. Reaction R01090.
2) 4-Methyl-2-oxopentanoate + Enzyme N6-(lipoyl)lysine => [Dihydrolipoyllysine-residue (2-methylpropanoyl)transferase] S-(3-methylbutanoyl)dihydrolipoyllysine. 4-Methyl-2-oxopentanoate + Thiamin diphosphate <=> 3-Methyl-1-hydroxybutyl-ThPP + CO2 (R07601, EC 1.2.4.4). Catalysed by 2-oxoisovalerate dehydrogenase E1 component subunit alpha: pdhA (ACEJ41_01330). Then: 3-Methyl-1-hydroxybutyl-ThPP + Enzyme N6-(lipoyl)lysine <=> [Dihydrolipoyllysine-residue (2-methylpropanoyl)transferase] S-(3-methylbutanoyl)dihydrolipoyllysine + Thiamin diphosphate (R07602, EC 1.2.4.4). Catalysed by 2-oxoisovalerate dehydrogenase E1 component subunit alpha: pdhA.
3) [Dihydrolipoyllysine-residue (2-methylpropanoyl)transferase] S-(3-methylbutanoyl)dihydrolipoyllysine <=> 3-Methylbutanoyl-CoA + Enzyme N6-(dihydrolipoyl)lysine. Reaction R04097.
4) Enzyme N6-(dihydrolipoyl)lysine <=> Enzyme N6-(lipoyl)lysine. Enzyme N6-(dihydrolipoyl)lysine + NAD+ <=> Enzyme N6-(lipoyl)lysine + NADH + H+ (R07618, EC 1.8.1.4). Catalysed by dihydrolipoyl dehydrogenase: lpdA (ACEJ41_07455), lpdA (ACEJ41_11120).
5) From the product of step 3: 3-Methylbutanoyl-CoA <=> 3-Methylcrotonyl-CoA. Reaction R04095.
6) 3-Methylcrotonyl-CoA <=> 3-Methylglutaconyl-CoA. Reaction R04138.
7) 3-Methylglutaconyl-CoA <=> (S)-3-Hydroxy-3-methylglutaryl-CoA. Reaction R02085.
8) (S)-3-Hydroxy-3-methylglutaryl-CoA <=> Acetoacetate. (S)-3-Hydroxy-3-methylglutaryl-CoA <=> Acetyl-CoA + Acetoacetate (R01360, EC 4.1.3.4). Catalysed by hydroxymethylglutaryl-CoA lyase: ACEJ41_07685.

Pantothenate biosynthesis, valine/L-aspartate => pantothenate (module M00119, complete in this genome)
1) L-Valine <=> 3-Methyl-2-oxobutanoic acid. Reaction R01214.
2) 3-Methyl-2-oxobutanoic acid <=> 2-Dehydropantoate. 5,10-Methylenetetrahydrofolate + 3-Methyl-2-oxobutanoic acid + H2O <=> Tetrahydrofolate + 2-Dehydropantoate (R01226, EC 2.1.2.11). Catalysed by 3-methyl-2-oxobutanoate hydroxymethyltransferase: panB (ACEJ41_04015).
3) 2-Dehydropantoate <=> (R)-Pantoate. (R)-Pantoate + NADP+ <=> 2-Dehydropantoate + NADPH + H+ (R02472, EC 1.1.1.169). Catalysed by 2-dehydropantoate 2-reductase: panE (ACEJ41_13095).
4) New starting compound: L-Aspartate <=> beta-Alanine. L-Aspartate <=> beta-Alanine + CO2 (R00489, EC 4.1.1.11). Catalysed by aspartate 1-decarboxylase: panD (ACEJ41_04025).
5) (R)-Pantoate + beta-Alanine <=> Pantothenate. ATP + (R)-Pantoate + beta-Alanine <=> AMP + Diphosphate + Pantothenate (R02473, EC 6.3.2.1). Catalysed by pantoate--beta-alanine ligase: panC (ACEJ41_04020).

Pentose phosphate pathway, non-oxidative phase, fructose-6P => ribose-5P (module M00007, complete in this genome)
1) D-Fructose 6-phosphate + D-Glyceraldehyde 3-phosphate <=> D-Erythrose 4-phosphate + D-Xylulose 5-phosphate (R01067, EC 2.2.1.1). Catalysed by transketolase: tkt (ACEJ41_02935).
2) D-Erythrose 4-phosphate + D-Fructose 6-phosphate <=> Sedoheptulose 7-phosphate + D-Glyceraldehyde 3-phosphate. Reaction R08575.
3) Sedoheptulose 7-phosphate + D-Glyceraldehyde 3-phosphate <=> D-Ribose 5-phosphate + D-Xylulose 5-phosphate (R01641, EC 2.2.1.1). Catalysed by transketolase: tkt.
4) D-Xylulose 5-phosphate <=> D-Ribulose 5-phosphate. D-Ribulose 5-phosphate <=> D-Xylulose 5-phosphate (R01529, EC 5.1.3.1). Catalysed by ribulose-phosphate 3-epimerase: rpe (ACEJ41_01420).
5) D-Ribulose 5-phosphate <=> D-Ribose 5-phosphate. D-Ribose 5-phosphate <=> D-Ribulose 5-phosphate (R01056, EC 5.3.1.6). Catalysed by ribose 5-phosphate isomerase A: rpiA (ACEJ41_02360).

Entner-Doudoroff pathway, glucose-6P => glyceraldehyde-3P + pyruvate (module M00008, complete in this genome)
1) beta-D-Glucose 6-phosphate <=> D-Glucono-1,5-lactone 6-phosphate. Reaction R02736 (zwf), as in step 1 of module M00006.
2) D-Glucono-1,5-lactone 6-phosphate <=> 6-Phospho-D-gluconate. Reaction R02035 (pgl), as in step 2 of module M00006.
3) 6-Phospho-D-gluconate <=> 2-Dehydro-3-deoxy-6-phospho-D-gluconate. 6-Phospho-D-gluconate <=> 2-Dehydro-3-deoxy-6-phospho-D-gluconate + H2O (R02036, EC 4.2.1.12). Catalysed by phosphogluconate dehydratase: edd (ACEJ41_08005).
4) 2-Dehydro-3-deoxy-6-phospho-D-gluconate <=> D-Glyceraldehyde 3-phosphate + Pyruvate (R05605, EC 4.1.2.14). Catalysed by 2-dehydro-3-deoxyphosphogluconate aldolase / (4S)-4-hydroxy-2-oxoglutarate aldolase: eda (ACEJ41_08015).

Glycine cleavage system (module M00621, complete in this genome)
1) Glycine + Lipoylprotein <=> [Protein]-S8-aminomethyldihydrolipoyllysine + CO2 (R03425, EC 1.4.4.2). Catalysed by glycine cleavage system P protein (glycine dehydrogenase): gcvP (ACEJ41_09185).
2) [Protein]-S8-aminomethyldihydrolipoyllysine + Tetrahydrofolate <=> Dihydrolipoylprotein + 5,10-Methylenetetrahydrofolate + Ammonia (R04125, EC 2.1.2.10). Catalysed by glycine cleavage system T protein (aminomethyltransferase): gcvT (ACEJ41_10300).
3) Dihydrolipoylprotein <=> Lipoylprotein. Dihydrolipoylprotein + NAD+ <=> Lipoylprotein + NADH + H+ (R03815, EC 1.8.1.4). Catalysed by dihydrolipoyl dehydrogenase: lpdA.
4) From the substrate of step 2: Glycine + Tetrahydrofolate <=> Ammonia + 5,10-Methylenetetrahydrofolate. Glycine + Tetrahydrofolate + NAD+ <=> 5,10-Methylenetetrahydrofolate + Ammonia + CO2 + NADH + H+ (R01221, EC 1.4.1.27). Catalysed by glycine cleavage system P protein (glycine dehydrogenase): gcvP; dihydrolipoyl dehydrogenase: lpdA; glycine cleavage system T protein (aminomethyltransferase): gcvT; glycine cleavage system H protein: gcvH (ACEJ41_10295).

dTDP-L-Rha biosynthesis, Glc-1P => dTDP-L-Rha (module M00793, complete in this genome)
1) D-Glucose 1-phosphate <=> dTDP-glucose. dTTP + D-Glucose 1-phosphate <=> Diphosphate + dTDP-glucose (R02328, EC 2.7.7.24). Catalysed by glucose-1-phosphate thymidylyltransferase: rfbA (ACEJ41_09930).
2) dTDP-glucose <=> dTDP-4-oxo-6-deoxy-D-glucose. dTDP-glucose <=> dTDP-4-oxo-6-deoxy-D-glucose + H2O (R06513, EC 4.2.1.46). Catalysed by dTDP-glucose 4,6-dehydratase: rfbB (ACEJ41_09935).
3) dTDP-4-oxo-6-deoxy-D-glucose <=> dTDP-4-dehydro-beta-L-rhamnose (R06514, EC 5.1.3.13). Catalysed by dTDP-4-dehydrorhamnose 3,5-epimerase: rfbC (ACEJ41_09925).
4) dTDP-4-dehydro-beta-L-rhamnose <=> dTDP-L-rhamnose. dTDP-L-rhamnose + NADP+ <=> dTDP-4-dehydro-beta-L-rhamnose + NADPH + H+ (R02777, EC 1.1.1.133). Catalysed by dTDP-4-dehydrorhamnose reductase: rfbD (ACEJ41_09920).

Lipoic acid biosynthesis, plants and bacteria, octanoyl-ACP => dihydrolipoyl-E2/H (module M00881, complete in this genome)
1) Octanoyl-[acp] <=> [Lipoyl-carrier protein E2]-N6-octanoyl-L-lysine. Octanoyl-[acp] + Lipoyl-carrier protein E2 <=> [Lipoyl-carrier protein E2]-N6-octanoyl-L-lysine + Acyl-carrier protein (R12427, EC 2.3.1.181). Catalysed by lipoyl(octanoyl) transferase: lipB (ACEJ41_11725).
2) [Lipoyl-carrier protein E2]-N6-octanoyl-L-lysine <=> Enzyme N6-(dihydrolipoyl)lysine. [Lipoyl-carrier protein E2]-N6-octanoyl-L-lysine + [Fe-S] cluster scaffold protein carrying a [4Fe-4S]2+ cluster + 2 S-Adenosyl-L-methionine + 2 Reduced [2Fe-2S] ferredoxin + 8 H+ <=> Enzyme N6-(dihydrolipoyl)lysine + [Fe-S] cluster scaffold protein + 2 Hydrogen sulfide + 4 Fe2+ + 2 L-Methionine + 2 5'-Deoxyadenosine + 2 Oxidized [2Fe-2S] ferredoxin (R12423, EC 2.8.1.8). Catalysed by lipoyl synthase: lipA (ACEJ41_11720).
3) From the substrate of step 1: Octanoyl-[acp] <=> [Glycine cleavage system H]-N6-octanoyl-L-lysine. Octanoyl-[acp] + Glycine cleavage system H <=> [Glycine cleavage system H]-N6-octanoyl-L-lysine + Acyl-carrier protein (R12428, EC 2.3.1.181). Catalysed by lipoyl(octanoyl) transferase: lipB.
4) [Glycine cleavage system H]-N6-octanoyl-L-lysine <=> Dihydrolipoylprotein. [Glycine cleavage system H]-N6-octanoyl-L-lysine + [Fe-S] cluster scaffold protein carrying a [4Fe-4S]2+ cluster + 2 S-Adenosyl-L-methionine + 2 Reduced [2Fe-2S] ferredoxin + 8 H+ <=> Dihydrolipoylprotein + [Fe-S] cluster scaffold protein + 2 Hydrogen sulfide + 4 Fe2+ + 2 L-Methionine + 2 5'-Deoxyadenosine + 2 Oxidized [2Fe-2S] ferredoxin (R12424, EC 2.8.1.8). Catalysed by lipoyl synthase: lipA.

Pyrimidine deoxyribonucleotide biosynthesis, UDP => dTTP (module M00938, complete in this genome)
1) UDP <=> dUDP. Reaction R02018.
2) dUDP <=> dUTP. ATP + dUDP <=> ADP + dUTP (R02331, EC 2.7.4.6). Catalysed by nucleoside-diphosphate kinase: ndk (ACEJ41_06965).
3) dUTP <=> dUMP. dUTP + H2O <=> dUMP + Diphosphate (R02100, EC 3.6.1.23). Catalysed by dUTP diphosphatase: dut (ACEJ41_12245).
4) dUMP <=> dTMP. Reaction R02101 or R06613.
5) dTMP <=> dTDP. ATP + dTMP <=> ADP + dTDP (R02094, EC 2.7.4.9). Catalysed by dTMP kinase: tmk (ACEJ41_08260).
6) dTDP <=> dTTP. ATP + dTDP <=> ADP + dTTP (R02093, EC 2.7.4.6). Catalysed by nucleoside-diphosphate kinase: ndk.

Phenylalanine biosynthesis, chorismate => phenylpyruvate => phenylalanine (module M00024, complete in this genome)
1) Chorismate <=> Prephenate (R01715, EC 5.4.99.5). Catalysed by chorismate mutase / prephenate dehydratase: pheA (ACEJ41_05840).
2) Prephenate <=> Phenylpyruvate. Prephenate <=> Phenylpyruvate + H2O + CO2 (R01373, EC 4.2.1.51). Catalysed by chorismate mutase / prephenate dehydratase: pheA.
3) Phenylpyruvate <=> L-Phenylalanine. L-Phenylalanine + 2-Oxoglutarate <=> Phenylpyruvate + L-Glutamate (R00694, EC 2.6.1.9). Catalysed by histidinol-phosphate aminotransferase: hisC.

Assimilatory sulfate reduction, sulfate => H2S (module M00176, complete in this genome)
1) Sulfate <=> Adenylyl sulfate. ATP + Sulfate <=> Diphosphate + Adenylyl sulfate (R00529, EC 2.7.7.4). Catalysed by bifunctional enzyme CysN/CysC: cysN (ACEJ41_02450); sulfate adenylyltransferase subunit 2: cysD (ACEJ41_02445).
2) Adenylyl sulfate <=> 3'-Phosphoadenylyl sulfate. ATP + Adenylyl sulfate <=> ADP + 3'-Phosphoadenylyl sulfate (R00509, EC 2.7.1.25). Catalysed by bifunctional enzyme CysN/CysC: cysN.
3) 3'-Phosphoadenylyl sulfate <=> Sulfite. Reaction R02021.
4) Sulfite <=> Hydrogen sulfide. Hydrogen sulfide + 3 NADP+ + 3 H2O <=> Sulfite + 3 NADPH + 3 H+ (R00858, EC 1.8.1.2). Catalysed by sulfite reductase (NADPH) hemoprotein beta-component: cysI (ACEJ41_02435).

Leucine biosynthesis, 2-oxoisovalerate => 2-oxoisocaproate (module M00432, complete in this genome)
1) 3-Methyl-2-oxobutanoic acid + Acetyl-CoA <=> alpha-Isopropylmalate. Reaction R01213.
2) alpha-Isopropylmalate => (2R,3S)-3-Isopropylmalate. alpha-Isopropylmalate <=> 2-Isopropylmaleate + H2O (R03968, EC 4.2.1.33). Catalysed by 3-isopropylmalate/(R)-2-methylmalate dehydratase large subunit: leuC (ACEJ41_11010); 3-isopropylmalate/(R)-2-methylmalate dehydratase small subunit: leuD (ACEJ41_11005). Then: (2R,3S)-3-Isopropylmalate <=> 2-Isopropylmaleate + H2O (R04001, EC 4.2.1.33). Catalysed by 3-isopropylmalate/(R)-2-methylmalate dehydratase large subunit: leuC; 3-isopropylmalate/(R)-2-methylmalate dehydratase small subunit: leuD.
3) (2R,3S)-3-Isopropylmalate <=> 4-Methyl-2-oxopentanoate. (2R,3S)-3-Isopropylmalate + NAD+ <=> (2S)-2-Isopropyl-3-oxosuccinate + NADH + H+ (R04426, EC 1.1.1.85). Catalysed by 3-isopropylmalate dehydrogenase: leuB (ACEJ41_10995). Then: 4-Methyl-2-oxopentanoate + CO2 <=> (2S)-2-Isopropyl-3-oxosuccinate (R01652). Non-enzymatic.

Phosphatidylcholine (PC) biosynthesis, PE => PC (module M00091, complete in this genome)
1) Phosphatidylethanolamine <=> Phosphatidyl-N-methylethanolamine. S-Adenosyl-L-methionine + Phosphatidylethanolamine <=> S-Adenosyl-L-homocysteine + Phosphatidyl-N-methylethanolamine (R02056, EC 2.1.1.17). Catalysed by phosphatidylethanolamine/phosphatidyl-N-methylethanolamine N-methyltransferase: ACEJ41_10770.
2) Phosphatidyl-N-methylethanolamine <=> Phosphatidyl-N-dimethylethanolamine. S-Adenosyl-L-methionine + Phosphatidyl-N-methylethanolamine <=> S-Adenosyl-L-homocysteine + Phosphatidyl-N-dimethylethanolamine (R03424, EC 2.1.1.71). Catalysed by phosphatidylethanolamine/phosphatidyl-N-methylethanolamine N-methyltransferase: ACEJ41_10770.
3) Phosphatidyl-N-dimethylethanolamine <=> Phosphatidylcholine. S-Adenosyl-L-methionine + Phosphatidyl-N-dimethylethanolamine <=> S-Adenosyl-L-homocysteine + Phosphatidylcholine (R01320, EC 2.1.1.71). Catalysed by phosphatidylethanolamine/phosphatidyl-N-methylethanolamine N-methyltransferase: ACEJ41_10770.

Adenine ribonucleotide biosynthesis, IMP => ADP,ATP (module M00049, complete in this genome)
1) IMP <=> N6-(1,2-Dicarboxyethyl)-AMP. Reaction R01135.
2) N6-(1,2-Dicarboxyethyl)-AMP <=> AMP. N6-(1,2-Dicarboxyethyl)-AMP <=> Fumarate + AMP (R01083, EC 4.3.2.2). Catalysed by adenylosuccinate lyase: purB.
3) AMP => ADP. Reaction R00127 or R00333.
4) ADP <=> ATP. ATP + NDP <=> ADP + Nucleoside triphosphate (R00331, EC 2.7.4.6). Catalysed by nucleoside-diphosphate kinase: ndk.

CMP-KDO biosynthesis, ribulose-5P => CMP-KDO (module M00063, complete in this genome)
1) D-Ribulose 5-phosphate <=> D-Arabinose 5-phosphate. Reaction R01530.
2) D-Arabinose 5-phosphate <=> 3-Deoxy-D-manno-octulosonate 8-phosphate. 3-Deoxy-D-manno-octulosonate 8-phosphate + Orthophosphate <=> Phosphoenolpyruvate + D-Arabinose 5-phosphate + H2O (R03254, EC 2.5.1.55). Catalysed by 2-dehydro-3-deoxyphosphooctonate aldolase (KDO 8-P synthase): kdsA (ACEJ41_09530).
3) 3-Deoxy-D-manno-octulosonate 8-phosphate <=> 3-Deoxy-D-manno-octulosonate. Reaction R03350.
4) 3-Deoxy-D-manno-octulosonate <=> CMP-3-deoxy-D-manno-octulosonate. CTP + 3-Deoxy-D-manno-octulosonate <=> Diphosphate + CMP-3-deoxy-D-manno-octulosonate (R03351, EC 2.7.7.38). Catalysed by 3-deoxy-manno-octulosonate cytidylyltransferase (CMP-KDO synthetase): kdsB (ACEJ41_05655).

Proline biosynthesis, glutamate => proline (module M00015, complete in this genome)
1) L-Glutamate <=> L-Glutamyl 5-phosphate. ATP + L-Glutamate <=> ADP + L-Glutamyl 5-phosphate (R00239, EC 2.7.2.11). Catalysed by glutamate 5-kinase: proB (ACEJ41_05295).
2) L-Glutamyl 5-phosphate <=> L-Glutamate 5-semialdehyde. Reaction R03313.
3) L-Glutamate 5-semialdehyde <=> (S)-1-Pyrroline-5-carboxylate. L-Glutamate 5-semialdehyde <=> (S)-1-Pyrroline-5-carboxylate + H2O (R03314). Non-enzymatic.
4) (S)-1-Pyrroline-5-carboxylate <=> L-Proline. L-Proline + NADP+ <=> (S)-1-Pyrroline-5-carboxylate + NADPH + H+ (R01251, EC 1.5.1.2). Catalysed by pyrroline-5-carboxylate reductase: proC (ACEJ41_03805).

Assimilatory nitrate reduction, nitrate => ammonia (module M00531, complete in this genome)
1) Nitrate <=> Nitrite. Reaction R00791 or R00794 or R00796 or R00798.
2) Nitrite <=> Ammonia. Ammonia + 3 NAD+ + 2 H2O <=> Nitrite + 3 NADH + 3 H+ (R00787, EC 1.7.1.4). Catalysed by nitrite reductase [NAD(P)H] small subunit: nirD (ACEJ41_11455); nitrite reductase [NAD(P)H] large subunit: nirB (ACEJ41_11460). Alternatively: Ammonia + 3 NADP+ + 2 H2O <=> Nitrite + 3 NADPH + 3 H+ (R00789, EC 1.7.1.4). Catalysed by nitrite reductase [NAD(P)H] small subunit: nirD; nitrite reductase [NAD(P)H] large subunit: nirB.
